Path2Models BMID000000142502: Vitamin B6 metabolism
Organism: Staphylococcus aureus subsp. aureus (strain ED133)
8 reactions and 4 genes.
The model assigns no subsystems; reactions are grouped by the KEGG pathway of their KEGG reaction, so a group may be only a fragment of its pathway. Arrows are two-way because the pipeline did not curate directions.

reaction | equation | compartment | EC | gene rule | PMID
MNXR4534_i: ATP:pyridoxal 5'-phosphotransferase | H(+) + pyridoxamine 5'-phosphate(1-) + ADP <-> ATP + pyridoxaminium(1+) | intracellular | 2.7.1.35 | SAOV_0614c | -
MNXR3064_i: pyridoxamine-5'-phosphate phosphohydrolase | H2O + pyridoxamine 5'-phosphate(1-) <-> pyridoxaminium(1+) + phosphate | intracellular | 3.1.3.74 | SAOV_0614c | -
MNXR4539_i: ATP:pyridoxine 5'-phosphotransferase | H(+) + pyridoxine 5'-phosphate(2-) + ADP <-> ATP + pyridoxine | intracellular | 2.7.1.-, 2.7.1.35 | SAOV_0614c | -
MNXR4141_i: pyridoxine-5'-phosphate phosphohydrolase | H2O + pyridoxine 5'-phosphate(2-) <-> pyridoxine + phosphate | intracellular | 3.1.3.74 | SAOV_0614c | -
MNXR239_i: O-Phospho-4-hydroxy-L-threonine phospho-lyase (adding water) | H2O + 4-(phosphonooxy)-L-threonine <-> 4-hydroxy-L-threonine + phosphate | intracellular | 4.2.3.1 | SAOV_1342 | -
MNXR60414_i: Pyridoxal 5-phosphate synthase | H(+) + pyridoxal 5'-phosphate + 3 H2O + L-glutamate + phosphate <-> D-ribulose 5-phosphate(2-) + L-glutamine zwitterion + D-glyceraldehyde 3-phosphate | intracellular | 4.3.3.6 | SAOV_0555 or SAOV_0554 | -
MNXR4538_i: ATP:pyridoxal 5'-phosphotransferase | H(+) + pyridoxal 5'-phosphate + ADP <-> ATP + pyridoxal | intracellular | 2.7.1.35 | SAOV_0614c | -
MNXR4543_i: pyridoxal-5'-phosphate phosphohydrolase | pyridoxal + phosphate <-> pyridoxal 5'-phosphate + H2O | intracellular | 3.1.3.74 | SAOV_0614c | -